Pathway: Biosynthesis of cofactors - Candidatus Pelagisphaera phototrophica
KEGG pathway ppht01240
Organism: Candidatus Pelagisphaera phototrophica (Prokaryotes > Bacteria > Verrucomicrobiota > Pelagisphaera)
Genes are placed on KEGG's reference pathway by orthology. The organism may not use every step.
Class: Pathway map

Heme biosynthesis, plants and bacteria, glutamate => heme (module M00121, complete in this genome)
1) L-Glutamate => L-Glutamyl-tRNA(Glu). tRNA(Glu) + L-Glutamate + ATP <=> L-Glutamyl-tRNA(Glu) + Diphosphate + AMP (R05578, EC 6.1.1.17). Catalysed by glutamyl-tRNA synthetase: GA004_05545, GA004_06030.
2) L-Glutamyl-tRNA(Glu) => (S)-4-Amino-5-oxopentanoate. L-Glutamyl-tRNA(Glu) + NADPH + H+ <=> (S)-4-Amino-5-oxopentanoate + tRNA(Glu) + NADP+ (R04109, EC 1.2.1.70). Catalysed by glutamyl-tRNA reductase: hemA (GA004_08150).
3) (S)-4-Amino-5-oxopentanoate => 5-Aminolevulinate. 5-Aminolevulinate <=> (S)-4-Amino-5-oxopentanoate (R02272, EC 5.4.3.8). Catalysed by glutamate-1-semialdehyde 2,1-aminomutase: hemL (GA004_12435).
4) 5-Aminolevulinate => Porphobilinogen. 2 5-Aminolevulinate <=> Porphobilinogen + 2 H2O (R00036, EC 4.2.1.24). Catalysed by porphobilinogen synthase: hemB (GA004_10940).
5) Porphobilinogen => Hydroxymethylbilane. 4 Porphobilinogen + H2O <=> Hydroxymethylbilane + 4 Ammonia (R00084, EC 2.5.1.61). Catalysed by hydroxymethylbilane synthase: hemC (GA004_16920).
6) Hydroxymethylbilane => Uroporphyrinogen III. Hydroxymethylbilane <=> Uroporphyrinogen III + H2O (R03165, EC 4.2.1.75). Catalysed by uroporphyrinogen III methyltransferase / synthase: cobA (GA004_16915).
7) Uroporphyrinogen III => Coproporphyrinogen III. Uroporphyrinogen III <=> Coproporphyrinogen III + 4 CO2 (R03197, EC 4.1.1.37). Catalysed by uroporphyrinogen decarboxylase: hemE (GA004_10480).
8) Coproporphyrinogen III => Protoporphyrinogen IX. Coproporphyrinogen III + Oxygen <=> Protoporphyrinogen IX + 2 CO2 + 2 H2O (R03220, EC 1.3.3.3). Catalysed by coproporphyrinogen III oxidase: hemF (GA004_10475).
9) Protoporphyrinogen IX => Protoporphyrin. Protoporphyrinogen IX + 3 Acceptor <=> Protoporphyrin + 3 Reduced acceptor (R12605, EC 1.3.99.-). Catalysed by protoporphyrinogen IX oxidase: GA004_12700.
10) Protoporphyrin => Heme. Protoporphyrin + Fe2+ <=> Heme + 2 H+ (R00310, EC 4.98.1.1). Catalysed by protoporphyrin/coproporphyrin ferrochelatase: hemH (GA004_14215).

Tetrahydrofolate biosynthesis, GTP => THF (module M00126, complete in this genome)
1) GTP => Formamidopyrimidine nucleoside triphosphate. GTP + H2O <=> Formamidopyrimidine nucleoside triphosphate (R00428, EC 3.5.4.16). Catalysed by GTP cyclohydrolase IB: GA004_05870.
2) Formamidopyrimidine nucleoside triphosphate => 2,5-Diaminopyrimidine nucleoside triphosphate. Formamidopyrimidine nucleoside triphosphate + H2O <=> 2,5-Diaminopyrimidine nucleoside triphosphate + Formate (R05046, EC 3.5.4.16). Catalysed by GTP cyclohydrolase IB: GA004_05870.
3) 2,5-Diaminopyrimidine nucleoside triphosphate <=> 2,5-Diamino-6-(5'-triphosphoryl-3',4'-trihydroxy-2'-oxopentyl)-amino-4-oxopyrimidine (R05048, EC 3.5.4.16). Catalysed by GTP cyclohydrolase IB: GA004_05870.
4) 2,5-Diamino-6-(5'-triphosphoryl-3',4'-trihydroxy-2'-oxopentyl)-amino-4-oxopyrimidine => 7,8-Dihydroneopterin 3'-triphosphate. 7,8-Dihydroneopterin 3'-triphosphate + H2O <=> 2,5-Diamino-6-(5'-triphosphoryl-3',4'-trihydroxy-2'-oxopentyl)-amino-4-oxopyrimidine (R04639, EC 3.5.4.16). Catalysed by GTP cyclohydrolase IB: GA004_05870.
5) 7,8-Dihydroneopterin 3'-triphosphate => Dihydroneopterin phosphate. Reaction R04638. No gene is listed for this step.
6) Dihydroneopterin phosphate => 7,8-Dihydroneopterin. Reaction R04621. No gene is listed for this step.
Alternative to steps 5-6: 7,8-Dihydroneopterin 3'-triphosphate => 7,8-Dihydroneopterin. 7,8-Dihydroneopterin 3'-triphosphate + 3 H2O <=> 7,8-Dihydroneopterin + 3 Orthophosphate (R04620, EC 3.1.3.1). Catalysed by alkaline phosphatase D: GA004_07115, GA004_13850, family.
7) 7,8-Dihydroneopterin => 6-(Hydroxymethyl)-7,8-dihydropterin. 7,8-Dihydroneopterin <=> Glycolaldehyde + 6-(Hydroxymethyl)-7,8-dihydropterin (R03504, EC 4.1.2.25). Catalysed by 7,8-dihydroneopterin aldolase/epimerase/oxygenase: folB (GA004_00620).
8) 6-(Hydroxymethyl)-7,8-dihydropterin => 6-Hydroxymethyl-7,8-dihydropterin diphosphate. ATP + 6-(Hydroxymethyl)-7,8-dihydropterin <=> AMP + 6-Hydroxymethyl-7,8-dihydropterin diphosphate (R03503, EC 2.7.6.3). Catalysed by 2-amino-4-hydroxy-6-hydroxymethyldihydropteridine diphosphokinase: folK (GA004_00615).
9) From the product of step 7: 6-(Hydroxymethyl)-7,8-dihydropterin => Dihydropteroate. 6-(Hydroxymethyl)-7,8-dihydropterin + 4-Aminobenzoate <=> Dihydropteroate + H2O (R03066, EC 2.5.1.15). Catalysed by dihydropteroate synthase: folP (GA004_00625).
10) From the product of step 8: 6-Hydroxymethyl-7,8-dihydropterin diphosphate => Dihydropteroate. 6-Hydroxymethyl-7,8-dihydropterin diphosphate + 4-Aminobenzoate <=> Diphosphate + Dihydropteroate (R03067, EC 2.5.1.15). Catalysed by dihydropteroate synthase: folP.
11) Dihydropteroate => Dihydrofolate. ATP + Dihydropteroate + L-Glutamate <=> ADP + Orthophosphate + Dihydrofolate (R02237, EC 6.3.2.12, 6.3.2.17). Catalysed by dihydrofolate synthase / folylpolyglutamate synthase: GA004_08320.
12) Dihydrofolate <=> Tetrahydrofolate. Tetrahydrofolate + NAD+ <=> Dihydrofolate + NADH + H+ (R00936, EC 1.5.1.3). Catalysed by dihydrofolate reductase: GA004_03450. Alternatively: Tetrahydrofolate + NADP+ <=> Dihydrofolate + NADPH + H+ (R00939, EC 1.5.1.3). Catalysed by dihydrofolate reductase: GA004_03450.

Pyrimidine ribonucleotide biosynthesis, UMP => UDP/UTP,CDP/CTP (module M00052, complete in this genome)
1) UMP <=> UDP. ATP + UMP <=> ADP + UDP (R00158, EC 2.7.4.22). Catalysed by uridylate kinase: pyrH (GA004_17545).
2) UDP <=> UTP. ATP + UDP <=> ADP + UTP (R00156, EC 2.7.4.6). Catalysed by nucleoside-diphosphate kinase: ndk (GA004_06425).
3) UTP => CTP. ATP + UTP + Ammonia <=> ADP + Orthophosphate + CTP (R00571, EC 6.3.4.2). Catalysed by CTP synthase: GA004_00065. Alternatively: ATP + UTP + L-Glutamine + H2O <=> ADP + Orthophosphate + CTP + L-Glutamate (R00573, EC 6.3.4.2). Catalysed by CTP synthase: GA004_00065.
4) CTP <=> CDP. ATP + CDP <=> ADP + CTP (R00570, EC 2.7.4.6). Catalysed by nucleoside-diphosphate kinase: ndk.

NAD biosynthesis, aspartate => quinolinate => NAD (module M00115, complete in this genome)
1) L-Aspartate => Iminoaspartate. L-Aspartate + Oxygen <=> Iminoaspartate + Hydrogen peroxide (R00481, EC 1.4.3.16). Catalysed by L-aspartate oxidase: nadB (GA004_05880).
2) Iminoaspartate => Quinolinate. Quinolinate + 2 H2O + Orthophosphate <=> Iminoaspartate + Glycerone phosphate (R04292, EC 2.5.1.72). Catalysed by quinolinate synthase: nadA (GA004_05875).
3) Quinolinate => Nicotinate D-ribonucleotide. Nicotinate D-ribonucleotide + Diphosphate + CO2 <=> Quinolinate + 5-Phospho-alpha-D-ribose 1-diphosphate (R03348, EC 2.4.2.19). Catalysed by nicotinate-nucleotide pyrophosphorylase (carboxylating): nadC (GA004_05800).
4) Nicotinate D-ribonucleotide => Deamino-NAD+. ATP + Nicotinate D-ribonucleotide <=> Diphosphate + Deamino-NAD+ (R03005, EC 2.7.7.18). Catalysed by nicotinate-nucleotide adenylyltransferase: nadD (GA004_03155).
5) Deamino-NAD+ => NAD+. ATP + Deamino-NAD+ + L-Glutamine + H2O <=> AMP + Diphosphate + NAD+ + L-Glutamate (R00257, EC 6.3.5.1). Catalysed by NAD+ synthase (glutamine-hydrolysing): GA004_12430.

Pantothenate biosynthesis, valine/L-aspartate => pantothenate (module M00119, complete in this genome)
1) L-Valine <=> 3-Methyl-2-oxobutanoic acid. L-Valine + 2-Oxoglutarate <=> 3-Methyl-2-oxobutanoic acid + L-Glutamate (R01214, EC 2.6.1.42). Catalysed by branched-chain amino acid aminotransferase: ilvE (GA004_06895), GA004_12945.
2) 3-Methyl-2-oxobutanoic acid => 2-Dehydropantoate. 5,10-Methylenetetrahydrofolate + 3-Methyl-2-oxobutanoic acid + H2O <=> Tetrahydrofolate + 2-Dehydropantoate (R01226, EC 2.1.2.11). Catalysed by 3-methyl-2-oxobutanoate hydroxymethyltransferase: panB (GA004_01125).
3) 2-Dehydropantoate => (R)-Pantoate. (R)-Pantoate + NADP+ <=> 2-Dehydropantoate + NADPH + H+ (R02472, EC 1.1.1.169). Catalysed by 2-dehydropantoate 2-reductase: GA004_02985, GA004_14365.
4) New starting compound: L-Aspartate => beta-Alanine. L-Aspartate <=> beta-Alanine + CO2 (R00489, EC 4.1.1.11). Catalysed by aspartate 1-decarboxylase: GA004_01110.
5) (R)-Pantoate + beta-Alanine => Pantothenate. ATP + (R)-Pantoate + beta-Alanine <=> AMP + Diphosphate + Pantothenate (R02473, EC 6.3.2.1). Catalysed by pantoate--beta-alanine ligase: panC (GA004_01120).

Coenzyme A biosynthesis, pantothenate => CoA (module M00120, complete in this genome)
1) Pantothenate => D-4'-Phosphopantothenate. ATP + Pantothenate <=> ADP + D-4'-Phosphopantothenate (R03018, EC 2.7.1.33). Catalysed by type III pantothenate kinase: GA004_01115.
2) D-4'-Phosphopantothenate => (R)-4'-Phosphopantothenoyl-L-cysteine. CTP + D-4'-Phosphopantothenate + L-Cysteine <=> CMP + Diphosphate + (R)-4'-Phosphopantothenoyl-L-cysteine (R04231, EC 6.3.2.5). Catalysed by phosphopantothenoylcysteine decarboxylase / phosphopantothenate---cysteine ligase: coaBC (GA004_03085).
3) (R)-4'-Phosphopantothenoyl-L-cysteine => Pantetheine 4'-phosphate. (R)-4'-Phosphopantothenoyl-L-cysteine <=> Pantetheine 4'-phosphate + CO2 (R03269, EC 4.1.1.36). Catalysed by phosphopantothenoylcysteine decarboxylase / phosphopantothenate---cysteine ligase: coaBC.
4) Pantetheine 4'-phosphate => Dephospho-CoA. ATP + Pantetheine 4'-phosphate <=> Diphosphate + Dephospho-CoA (R03035, EC 2.7.7.3). Catalysed by pantetheine-phosphate adenylyltransferase: coaD (GA004_14310).
5) Dephospho-CoA => CoA. ATP + Dephospho-CoA <=> ADP + CoA (R00130, EC 2.7.1.24). Catalysed by dephospho-CoA kinase: coaE (GA004_06435).

Biotin biosynthesis, pimeloyl-ACP/CoA => biotin (module M00123, complete in this genome)
1) Pimeloyl-[acyl-carrier protein] => 8-Amino-7-oxononanoate. Pimeloyl-[acyl-carrier protein] + L-Alanine <=> 8-Amino-7-oxononanoate + Acyl-carrier protein + CO2 (R10124, EC 2.3.1.47). Catalysed by 8-amino-7-oxononanoate synthase: GA004_01055.
2) New starting compound: Pimeloyl-CoA => 8-Amino-7-oxononanoate. Pimeloyl-CoA + L-Alanine <=> 8-Amino-7-oxononanoate + CoA + CO2 (R03210, EC 2.3.1.47). Catalysed by 8-amino-7-oxononanoate synthase: GA004_01055.
3) 8-Amino-7-oxononanoate => 7,8-Diaminononanoate. S-Adenosyl-L-methionine + 8-Amino-7-oxononanoate <=> S-Adenosyl-4-methylthio-2-oxobutanoate + 7,8-Diaminononanoate (R03231, EC 2.6.1.62). Catalysed by adenosylmethionine---8-amino-7-oxononanoate aminotransferase: bioA (GA004_01070).
4) 7,8-Diaminononanoate => Dethiobiotin. ATP + 7,8-Diaminononanoate + CO2 <=> ADP + Orthophosphate + Dethiobiotin (R03182, EC 6.3.3.3). Catalysed by dethiobiotin synthetase: bioD (GA004_01060).
5) Dethiobiotin => Biotin. Dethiobiotin + Sulfur donor + 2 S-Adenosyl-L-methionine + 2 e- + 2 H+ <=> Biotin + 2 L-Methionine + 2 5'-Deoxyadenosine (R01078, EC 2.8.1.6). Catalysed by biotin synthase: bioB (GA004_01065).

Molybdenum cofactor biosynthesis, GTP => molybdenum cofactor (module M00880, complete in this genome)
1) GTP => (8S)-3',8-Cyclo-7,8-dihydroguanosine 5'-triphosphate. GTP + S-Adenosyl-L-methionine + Reduced acceptor <=> (8S)-3',8-Cyclo-7,8-dihydroguanosine 5'-triphosphate + 5'-Deoxyadenosine + L-Methionine + Acceptor (R09394, EC 4.1.99.22). Catalysed by GTP 3',8-cyclase: moaA (GA004_01925).
2) (8S)-3',8-Cyclo-7,8-dihydroguanosine 5'-triphosphate => Precursor Z. (8S)-3',8-Cyclo-7,8-dihydroguanosine 5'-triphosphate + H2O <=> Precursor Z + Diphosphate (R11372, EC 4.6.1.17). Catalysed by cyclic pyranopterin monophosphate synthase: moaC (GA004_02155).
3) Precursor Z => Molybdopterin. Precursor Z + 2 Thiocarboxy-[sulfur-carrier protein] <=> Molybdopterin + 2 Sulfur-carrier protein (R09395, EC 2.8.1.12). Catalysed by molybdopterin synthase catalytic subunit: GA004_02145.
4) Molybdopterin => Adenylated molybdopterin. ATP + Molybdopterin <=> Diphosphate + Adenylated molybdopterin (R09726, EC 2.7.7.75). Catalysed by molybdopterin adenylyltransferase: mog (GA004_17405).
5) Adenylated molybdopterin => Molybdoenzyme molybdenum cofactor. Adenylated molybdopterin + Molybdate <=> Molybdoenzyme molybdenum cofactor + AMP + H2O (R09735, EC 2.10.1.1). Catalysed by molybdopterin molybdotransferase: GA004_02160.

Pimeloyl-ACP biosynthesis, BioC-BioH pathway, malonyl-ACP => pimeloyl-ACP (module M00572, partly present)
1) Malonyl-[acyl-carrier protein] => Malonyl-[acp] methyl ester. S-Adenosyl-L-methionine + Malonyl-[acyl-carrier protein] <=> S-Adenosyl-L-homocysteine + Malonyl-[acp] methyl ester (R09543, EC 2.1.1.197). Catalysed by malonyl-CoA O-methyltransferase: GA004_01045.
2) Malonyl-[acp] methyl ester => 3-Ketoglutaryl-[acp] methyl ester. Malonyl-[acp] methyl ester + Malonyl-[acyl-carrier protein] <=> 3-Ketoglutaryl-[acp] methyl ester + CO2 + Acyl-carrier protein (R10115, EC 2.3.1.179, 2.3.1.41). Catalysed by 3-oxoacyl-[acyl-carrier-protein] synthase I: GA004_14380; 3-oxoacyl-[acyl-carrier-protein] synthase II: fabF (GA004_06420), GA004_10170, GA004_12370.
3) 3-Ketoglutaryl-[acp] methyl ester => 3-Hydroxyglutaryl-[acp] methyl ester. 3-Ketoglutaryl-[acp] methyl ester + NADPH + H+ <=> 3-Hydroxyglutaryl-[acp] methyl ester + NADP+ (R10116, EC 1.1.1.100). Catalysed by 3-oxoacyl-[acyl-carrier protein] reductase: fabG (GA004_06410), GA004_10165.
4) 3-Hydroxyglutaryl-[acp] methyl ester => Enoylglutaryl-[acp] methyl ester. 3-Hydroxyglutaryl-[acp] methyl ester <=> Enoylglutaryl-[acp] methyl ester + H2O (R10117, EC 4.2.1.59). Catalysed by 3-hydroxyacyl-[acyl-carrier-protein] dehydratase: GA004_01395, GA004_15455.
5) Enoylglutaryl-[acp] methyl ester => Glutaryl-[acp] methyl ester. Enoylglutaryl-[acp] methyl ester + NADPH + H+ <=> Glutaryl-[acp] methyl ester + NADP+ (R10118, EC 1.3.1.10). Catalysed by enoyl-[acyl-carrier protein] reductase I: GA004_15450.
6) Glutaryl-[acp] methyl ester => 3-Ketopimeloyl-[acp] methyl ester. Glutaryl-[acp] methyl ester + Malonyl-[acyl-carrier protein] <=> 3-Ketopimeloyl-[acp] methyl ester + CO2 + Acyl-carrier protein (R10119, EC 2.3.1.179, 2.3.1.41). Catalysed by 3-oxoacyl-[acyl-carrier-protein] synthase I: GA004_14380; 3-oxoacyl-[acyl-carrier-protein] synthase II: fabF, GA004_10170, GA004_12370.
7) 3-Ketopimeloyl-[acp] methyl ester => 3-Hydroxypimeloyl-[acp] methyl ester. 3-Ketopimeloyl-[acp] methyl ester + NADPH + H+ <=> 3-Hydroxypimeloyl-[acp] methyl ester + NADP+ (R10120, EC 1.1.1.100). Catalysed by 3-oxoacyl-[acyl-carrier protein] reductase: fabG, GA004_10165.
8) 3-Hydroxypimeloyl-[acp] methyl ester => Enoylpimeloyl-[acp] methyl ester. 3-Hydroxypimeloyl-[acp] methyl ester <=> Enoylpimeloyl-[acp] methyl ester + H2O (R10121, EC 4.2.1.59). Catalysed by 3-hydroxyacyl-[acyl-carrier-protein] dehydratase: GA004_01395, GA004_15455.
9) Enoylpimeloyl-[acp] methyl ester => Pimeloyl-[acyl-carrier protein] methyl ester. Enoylpimeloyl-[acp] methyl ester + NADPH + H+ <=> Pimeloyl-[acyl-carrier protein] methyl ester + NADP+ (R10122, EC 1.3.1.10). Catalysed by enoyl-[acyl-carrier protein] reductase I: GA004_15450.
10) Pimeloyl-[acyl-carrier protein] methyl ester => Pimeloyl-[acyl-carrier protein]. Reaction R09725. No gene is listed for this step.

Riboflavin biosynthesis, plants and bacteria, GTP => riboflavin/FMN/FAD (module M00125, partly present)
1) GTP => 2,5-Diamino-6-(5-phospho-D-ribosylamino)pyrimidin-4(3H)-one. GTP + 4 H2O <=> Formate + 2,5-Diamino-6-(5-phospho-D-ribosylamino)pyrimidin-4(3H)-one + 2 Orthophosphate (R00425, EC 3.5.4.25). Catalysed by 3,4-dihydroxy 2-butanone 4-phosphate synthase / GTP cyclohydrolase II: ribB (GA004_03585).
2) 2,5-Diamino-6-(5-phospho-D-ribosylamino)pyrimidin-4(3H)-one => 5-Amino-6-(5'-phosphoribosylamino)uracil. 2,5-Diamino-6-(5-phospho-D-ribosylamino)pyrimidin-4(3H)-one + H2O <=> 5-Amino-6-(5'-phosphoribosylamino)uracil + Ammonia (R03459, EC 3.5.4.26). Catalysed by diaminohydroxyphosphoribosylaminopyrimidine deaminase / 5-amino-6-(5-phosphoribosylamino)uracil reductase: ribD (GA004_14865).
3) 5-Amino-6-(5'-phosphoribosylamino)uracil => 5-Amino-6-(5'-phospho-D-ribitylamino)uracil. 5-Amino-6-(5'-phospho-D-ribitylamino)uracil + NADP+ <=> 5-Amino-6-(5'-phosphoribosylamino)uracil + NADPH + H+ (R03458, EC 1.1.1.193). Catalysed by diaminohydroxyphosphoribosylaminopyrimidine deaminase / 5-amino-6-(5-phosphoribosylamino)uracil reductase: ribD.
4) 5-Amino-6-(5'-phospho-D-ribitylamino)uracil => 5-Amino-6-(1-D-ribitylamino)uracil. Reaction R07280. No gene is listed for this step.
5) New starting compound: D-Ribulose 5-phosphate => L-3,4-Dihydroxybutan-2-one 4-phosphate. D-Ribulose 5-phosphate <=> L-3,4-Dihydroxybutan-2-one 4-phosphate + Formate (R07281, EC 4.1.99.12). Catalysed by 3,4-dihydroxy 2-butanone 4-phosphate synthase / GTP cyclohydrolase II: ribB.
6) 5-Amino-6-(1-D-ribitylamino)uracil + L-3,4-Dihydroxybutan-2-one 4-phosphate => 6,7-Dimethyl-8-(D-ribityl)lumazine. 5-Amino-6-(1-D-ribitylamino)uracil + L-3,4-Dihydroxybutan-2-one 4-phosphate <=> 6,7-Dimethyl-8-(D-ribityl)lumazine + 2 H2O + Orthophosphate (R04457, EC 2.5.1.78). Catalysed by 6,7-dimethyl-8-ribityllumazine synthase: ribH (GA004_03590).
7) 6,7-Dimethyl-8-(D-ribityl)lumazine => Riboflavin. 2 6,7-Dimethyl-8-(D-ribityl)lumazine <=> Riboflavin + 5-Amino-6-(1-D-ribitylamino)uracil (R00066, EC 2.5.1.9). Catalysed by riboflavin synthase: GA004_06230.
8) Riboflavin => FMN. ATP + Riboflavin <=> ADP + FMN (R00549, EC 2.7.1.26). Catalysed by riboflavin kinase / FMN adenylyltransferase: ribF (GA004_16085).
9) FMN => FAD. ATP + FMN <=> Diphosphate + FAD (R00161, EC 2.7.7.2). Catalysed by riboflavin kinase / FMN adenylyltransferase: ribF.

Menaquinone biosynthesis, chorismate (+ polyprenyl-PP) => menaquinol (module M00116, partly present)
1) Chorismate <=> Isochorismate (R01717, EC 5.4.4.2). Catalysed by menaquinone-specific isochorismate synthase: GA004_08535.
2) Isochorismate => 2-Succinyl-5-enolpyruvyl-6-hydroxy-3-cyclohexene-1-carboxylate. Isochorismate + 2-Oxoglutarate <=> 2-Succinyl-5-enolpyruvyl-6-hydroxy-3-cyclohexene-1-carboxylate + CO2 (R08165, EC 2.2.1.9). Catalysed by 2-succinyl-5-enolpyruvyl-6-hydroxy-3-cyclohexene-1-carboxylate synthase: menD (GA004_08540).
3) 2-Succinyl-5-enolpyruvyl-6-hydroxy-3-cyclohexene-1-carboxylate => (1R,6R)-6-Hydroxy-2-succinylcyclohexa-2,4-diene-1-carboxylate. Reaction R08166. No gene is listed for this step.
4) (1R,6R)-6-Hydroxy-2-succinylcyclohexa-2,4-diene-1-carboxylate => 2-Succinylbenzoate. 2-Succinylbenzoate + H2O <=> (1R,6R)-6-Hydroxy-2-succinylcyclohexa-2,4-diene-1-carboxylate (R04031, EC 4.2.1.113). Catalysed by o-succinylbenzoate synthase: menC (GA004_14350).
5) 2-Succinylbenzoate => 2-Succinylbenzoyl-CoA. ATP + 2-Succinylbenzoate + CoA <=> AMP + Diphosphate + 2-Succinylbenzoyl-CoA (R04030, EC 6.2.1.26). Catalysed by o-succinylbenzoate---CoA ligase: GA004_14345.
6) 2-Succinylbenzoyl-CoA => 1,4-Dihydroxy-2-naphthoyl-CoA. 2-Succinylbenzoyl-CoA <=> 1,4-Dihydroxy-2-naphthoyl-CoA + H2O (R07263, EC 4.1.3.36). Catalysed by naphthoate synthase: menB (GA004_13230).
7) 1,4-Dihydroxy-2-naphthoyl-CoA => 1,4-Dihydroxy-2-naphthoate. Reaction R07262. No gene is listed for this step.
8) 1,4-Dihydroxy-2-naphthoate + all-trans-Polyprenyl diphosphate => Demethylmenaquinol. all-trans-Polyprenyl diphosphate + 1,4-Dihydroxy-2-naphthoate <=> Demethylmenaquinol + Diphosphate + CO2 (R10757, EC 2.5.1.74). Catalysed by 1,4-dihydroxy-2-naphthoate polyprenyltransferase: GA004_14765.
9) Demethylmenaquinol => Menaquinol. Demethylmenaquinol + S-Adenosyl-L-methionine <=> Menaquinol + S-Adenosyl-L-homocysteine (R09736, EC 2.1.1.163). Catalysed by demethylmenaquinone methyltransferase / 2-methoxy-6-polyprenyl-1,4-benzoquinol methylase: GA004_17295.

De novo pyrimidine biosynthesis, glutamine (+ PRPP) => UMP (module M00051, partly present)
1) L-Glutamine => Carbamoyl phosphate. 2 ATP + L-Glutamine + HCO3- + H2O <=> 2 ADP + Orthophosphate + L-Glutamate + Carbamoyl phosphate (R00575, EC 6.3.5.5). Catalysed by carbamoyl-phosphate synthase large subunit: carB (GA004_01815); carbamoyl-phosphate synthase small subunit: carA (GA004_07970).
2) Carbamoyl phosphate => N-Carbamoyl-L-aspartate. Carbamoyl phosphate + L-Aspartate <=> Orthophosphate + N-Carbamoyl-L-aspartate (R01397, EC 2.1.3.2). Catalysed by aspartate carbamoyltransferase catalytic subunit: GA004_15090.
3) N-Carbamoyl-L-aspartate => (S)-Dihydroorotate. (S)-Dihydroorotate + H2O <=> N-Carbamoyl-L-aspartate (R01993, EC 3.5.2.3). Catalysed by dihydroorotase: GA004_11420, GA004_15095.
4) (S)-Dihydroorotate => Orotate. (S)-Dihydroorotate + Quinone <=> Orotate + Hydroquinone (R01868, EC 1.3.5.2). Catalysed by dihydroorotate dehydrogenase: GA004_10930.
5) Orotate + 5-Phospho-alpha-D-ribose 1-diphosphate => Orotidine 5'-phosphate. Orotidine 5'-phosphate + Diphosphate <=> Orotate + 5-Phospho-alpha-D-ribose 1-diphosphate (R01870, EC 2.4.2.10). Catalysed by orotate phosphoribosyltransferase: pyrE (GA004_08930).
6) Orotidine 5'-phosphate => UMP. Orotidine 5'-phosphate <=> UMP + CO2 (R00965, EC 4.1.1.23). Catalysed by orotidine-5'-phosphate decarboxylase: pyrF (GA004_17790).

Pyridoxal phosphate biosynthesis, erythrose-4P => pyridoxal-P (module M00124, partly present)
1) D-Erythrose 4-phosphate <=> 4-Phospho-D-erythronate. Reaction R01825. No gene is listed for this step.
2) 4-Phospho-D-erythronate <=> 2-Oxo-3-hydroxy-4-phosphobutanoate. Reaction R04210. No gene is listed for this step.
3) 2-Oxo-3-hydroxy-4-phosphobutanoate <=> O-Phospho-4-hydroxy-L-threonine. O-Phospho-4-hydroxy-L-threonine + 2-Oxoglutarate <=> 2-Oxo-3-hydroxy-4-phosphobutanoate + L-Glutamate (R05085, EC 2.6.1.52). Catalysed by phosphoserine aminotransferase: GA004_06840.
4) O-Phospho-4-hydroxy-L-threonine => 2-Amino-3-oxo-4-phosphonooxybutyrate. O-Phospho-4-hydroxy-L-threonine + NAD+ <=> 2-Amino-3-oxo-4-phosphonooxybutyrate + NADH + H+ (R05681, EC 1.1.1.262). Catalysed by 4-hydroxythreonine-4-phosphate dehydrogenase: pdxA (GA004_07895).
5) 2-Amino-3-oxo-4-phosphonooxybutyrate => 3-Amino-2-oxopropyl phosphate. 2-Amino-3-oxo-4-phosphonooxybutyrate <=> 3-Amino-2-oxopropyl phosphate + CO2 (R07406, EC 1.1.1.262). Catalysed by 4-hydroxythreonine-4-phosphate dehydrogenase: pdxA.
6) 3-Amino-2-oxopropyl phosphate => Pyridoxine phosphate. 3-Amino-2-oxopropyl phosphate + 1-Deoxy-D-xylulose 5-phosphate <=> Pyridoxine phosphate + Orthophosphate + 2 H2O (R05838, EC 2.6.99.2). Catalysed by pyridoxine 5-phosphate synthase: GA004_16555.
7) Pyridoxine phosphate => Pyridoxal phosphate. Pyridoxine phosphate + Oxygen <=> Hydrogen peroxide + Pyridoxal phosphate (R00278, EC 1.4.3.5). Catalysed by pyridoxamine 5'-phosphate oxidase: pdxH (GA004_06195).

Adenine ribonucleotide biosynthesis, IMP => ADP,ATP (module M00049, partly present)
1) IMP => N6-(1,2-Dicarboxyethyl)-AMP. GTP + IMP + L-Aspartate <=> GDP + Orthophosphate + N6-(1,2-Dicarboxyethyl)-AMP (R01135, EC 6.3.4.4). Catalysed by adenylosuccinate synthase: GA004_14360.
2) N6-(1,2-Dicarboxyethyl)-AMP => AMP. N6-(1,2-Dicarboxyethyl)-AMP <=> Fumarate + AMP (R01083, EC 4.3.2.2). Catalysed by adenylosuccinate lyase: GA004_02180.
3) AMP => ADP. Reaction R00127 or R00333. No gene is listed for this step.
4) ADP => ATP. ATP + NDP <=> ADP + Nucleoside triphosphate (R00331, EC 2.7.4.6). Catalysed by nucleoside-diphosphate kinase: ndk.

C1-unit interconversion, prokaryotes (module M00140, partly present)
1) Tetrahydrofolate => 5,10-Methylenetetrahydrofolate. 5,10-Methylenetetrahydrofolate + Glycine + H2O <=> Tetrahydrofolate + L-Serine (R00945, EC 2.1.2.1). Catalysed by glycine hydroxymethyltransferase: GA004_17615.
2) 5,10-Methylenetetrahydrofolate <=> 5,10-Methenyltetrahydrofolate. 5,10-Methylenetetrahydrofolate + NADP+ <=> 5,10-Methenyltetrahydrofolate + NADPH (R01220, EC 1.5.1.5). Catalysed by methylenetetrahydrofolate dehydrogenase (NADP+) / methenyltetrahydrofolate cyclohydrolase: folD (GA004_06395).
3) 5,10-Methenyltetrahydrofolate <=> 10-Formyltetrahydrofolate. 5,10-Methenyltetrahydrofolate + H2O <=> 10-Formyltetrahydrofolate + H+ (R01655, EC 3.5.4.9). Catalysed by methylenetetrahydrofolate dehydrogenase (NADP+) / methenyltetrahydrofolate cyclohydrolase: folD.
4) 10-Formyltetrahydrofolate => Tetrahydrofolate. Reaction R00943. No gene is listed for this step.

Lipoic acid biosynthesis, plants and bacteria, octanoyl-ACP => dihydrolipoyl-E2/H (module M00881, partly present)
1) Octanoyl-[acp] => [Lipoyl-carrier protein E2]-N6-octanoyl-L-lysine. Reaction R12427. No gene is listed for this step.
2) [Lipoyl-carrier protein E2]-N6-octanoyl-L-lysine => Enzyme N6-(dihydrolipoyl)lysine. [Lipoyl-carrier protein E2]-N6-octanoyl-L-lysine + [Fe-S] cluster scaffold protein carrying a [4Fe-4S]2+ cluster + 2 S-Adenosyl-L-methionine + 2 Reduced [2Fe-2S] ferredoxin + 8 H+ <=> Enzyme N6-(dihydrolipoyl)lysine + [Fe-S] cluster scaffold protein + 2 Hydrogen sulfide + 4 Fe2+ + 2 L-Methionine + 2 5'-Deoxyadenosine + 2 Oxidized [2Fe-2S] ferredoxin (R12423, EC 2.8.1.8). Catalysed by lipoyl synthase: lipA (GA004_09535).
3) From the substrate of step 1: Octanoyl-[acp] => [Glycine cleavage system H]-N6-octanoyl-L-lysine. Octanoyl-[acp] + Glycine cleavage system H <=> [Glycine cleavage system H]-N6-octanoyl-L-lysine + Acyl-carrier protein (R12428, EC 2.3.1.181). Catalysed by lipoyl(octanoyl) transferase: GA004_01520.
4) [Glycine cleavage system H]-N6-octanoyl-L-lysine => Dihydrolipoylprotein. [Glycine cleavage system H]-N6-octanoyl-L-lysine + [Fe-S] cluster scaffold protein carrying a [4Fe-4S]2+ cluster + 2 S-Adenosyl-L-methionine + 2 Reduced [2Fe-2S] ferredoxin + 8 H+ <=> Dihydrolipoylprotein + [Fe-S] cluster scaffold protein + 2 Hydrogen sulfide + 4 Fe2+ + 2 L-Methionine + 2 5'-Deoxyadenosine + 2 Oxidized [2Fe-2S] ferredoxin (R12424, EC 2.8.1.8). Catalysed by lipoyl synthase: lipA.

Further reactions
Uroporphyrinogen III => Precorrin 2. 2 S-Adenosyl-L-methionine + Uroporphyrinogen III <=> 2 S-Adenosyl-L-homocysteine + Precorrin 2 (R03194, EC 2.1.1.107). Catalysed by uroporphyrinogen III methyltransferase / synthase: cobA.
4-Amino-2-methyl-5-(phosphooxymethyl)pyrimidine => 4-Amino-5-hydroxymethyl-2-methylpyrimidine diphosphate. ATP + 4-Amino-2-methyl-5-(phosphooxymethyl)pyrimidine <=> ADP + 4-Amino-5-hydroxymethyl-2-methylpyrimidine diphosphate (R04509, EC 2.7.4.7). Catalysed by hydroxymethylpyrimidine/phosphomethylpyrimidine kinase: thiD (GA004_15515).
Thiamin monophosphate => Thiamin diphosphate. ATP + Thiamin monophosphate <=> ADP + Thiamin diphosphate (R00617, EC 2.7.4.16). Catalysed by thiamine-monophosphate kinase: GA004_09225.
2-Methoxy-6-all-trans-polyprenyl-1,4-benzoquinol => 5-Methoxy-2-methyl-3-(all-trans-polyprenyl)benzene-1,4-diol. S-Adenosyl-L-methionine + 2-Methoxy-6-all-trans-polyprenyl-1,4-benzoquinol <=> S-Adenosyl-L-homocysteine + 5-Methoxy-2-methyl-3-(all-trans-polyprenyl)benzene-1,4-diol (R09737, EC 2.1.1.201). Catalysed by demethylmenaquinone methyltransferase / 2-methoxy-6-polyprenyl-1,4-benzoquinol methylase: GA004_17295.
Coproporphyrin III => Fe-coproporphyrin III. Fe-coproporphyrin III + 2 H+ <=> Coproporphyrin III + Fe2+ (R11329, EC 4.99.1.9). Catalysed by protoporphyrin/coproporphyrin ferrochelatase: hemH.
D-Fructose 6-phosphate => D-Mannose 6-phosphate. D-Mannose 6-phosphate <=> D-Fructose 6-phosphate (R00772, EC 5.3.1.8). Catalysed by mannose-6-phosphate isomerase: GA004_17920.
UDP-glucose => UDP-glucuronate. UDP-glucose + H2O + 2 NAD+ <=> UDP-glucuronate + 2 NADH + 2 H+ (R00286, EC 1.1.1.22). Catalysed by UDPglucose 6-dehydrogenase: GA004_13270.
L-Gulonate => L-Gulono-1,4-lactone. L-Gulono-1,4-lactone + H2O <=> L-Gulonate (R02933, EC 3.1.1.17). Catalysed by gluconolactonase: GA004_00890, GA004_04540, GA004_07740, GA004_11615, GA004_12270, GA004_13125.
3-Aminopropanal => beta-Alanine. 3-Aminopropanal + NAD+ + H2O <=> beta-Alanine + NADH + H+ (R00904, EC 1.2.1.3). Catalysed by aldehyde dehydrogenase (NAD+): GA004_10020.
8-Amino-7-(carboxyamino)nonanoate => Dethiobiotin. 8-Amino-7-(carboxyamino)nonanoate + ATP <=> Dethiobiotin + ADP + Orthophosphate (R12934, EC 6.3.3.3). Catalysed by dethiobiotin synthetase: bioD.
Chorismate => 4-Amino-4-deoxychorismate. Chorismate + L-Glutamine <=> 4-Amino-4-deoxychorismate + L-Glutamate (R01716, EC 2.6.1.85). Catalysed by para-aminobenzoate synthetase component II: GA004_00640; para-aminobenzoate synthetase component I: pabB (GA004_00635).
Heme => Heme O. Heme + H2O + trans,trans-Farnesyl diphosphate <=> Heme O + Diphosphate (R07411, EC 2.5.1.141). Catalysed by heme o synthase: cyoE (GA004_13200).
Heme O => Heme A. Heme O + H2O + 2 Acceptor <=> Heme A + 2 Reduced acceptor (R07412, EC 1.17.99.9). Catalysed by heme a synthase: GA004_13195.
GTP => 7,8-Dihydroneopterin 3'-triphosphate. GTP + H2O <=> 7,8-Dihydroneopterin 3'-triphosphate + Formate (R00424, EC 3.5.4.16). Catalysed by GTP cyclohydrolase IB: GA004_05870.
NAD+ => NADP+. ATP + NAD+ <=> ADP + NADP+ (R00104, EC 2.7.1.23). Catalysed by NAD+ kinase: GA004_16075.
6-Hydroxymethyl-7,8-dihydropterin diphosphate => N-[(7,8-Dihydropterin-6-yl)methyl]-4-(beta-D-ribofuranosyl)aniline 5'-phosphate. 6-Hydroxymethyl-7,8-dihydropterin diphosphate + 4-(beta-D-Ribofuranosyl)aniline 5'-phosphate <=> N-[(7,8-Dihydropterin-6-yl)methyl]-4-(beta-D-ribofuranosyl)aniline 5'-phosphate + Diphosphate (R10339, EC 2.5.1.105). Catalysed by 7,8-dihydropterin-6-yl-methyl-4-(beta-D-ribofuranosyl)aminobenzene 5'-phosphate synthase: GA004_11960.
Dihydrofolate <=> Folate. Dihydrofolate + NAD+ <=> Folate + NADH + H+ (R02235, EC 1.5.1.3). Catalysed by dihydrofolate reductase: GA004_03450.
Folate => Tetrahydrofolate. Tetrahydrofolate + 2 NAD+ <=> Folate + 2 NADH + 2 H+ (R00937, EC 1.5.1.3). Catalysed by dihydrofolate reductase: GA004_03450.
Tetrahydrofolate <=> THF-L-glutamate. ATP + Tetrahydrofolate + L-Glutamate <=> ADP + Orthophosphate + THF-L-glutamate (R00942, EC 6.3.2.17). Catalysed by dihydrofolate synthase / folylpolyglutamate synthase: GA004_08320.
Folate => Tetrahydrofolate. Tetrahydrofolate + 2 NADP+ <=> Folate + 2 NADPH + 2 H+ (R00940, EC 1.5.1.3). Catalysed by dihydrofolate reductase: GA004_03450.
Dihydrofolate <=> Folate. Dihydrofolate + NADP+ <=> Folate + NADPH + H+ (R02236, EC 1.5.1.3). Catalysed by dihydrofolate reductase: GA004_03450.
UDP-glucuronate <=> UDP-D-galacturonate (R01385, EC 5.1.3.6). Catalysed by UDP-glucuronate 4-epimerase: GA004_01585.
4-Amino-5-hydroxymethyl-2-methylpyrimidine => 4-Amino-2-methyl-5-(phosphooxymethyl)pyrimidine. ATP + 4-Amino-5-hydroxymethyl-2-methylpyrimidine <=> ADP + 4-Amino-2-methyl-5-(phosphooxymethyl)pyrimidine (R03471, EC 2.7.1.49). Catalysed by hydroxymethylpyrimidine/phosphomethylpyrimidine kinase: thiD.
Enzyme N6-(dihydrolipoyl)lysine <=> Enzyme N6-(lipoyl)lysine. Enzyme N6-(dihydrolipoyl)lysine + NAD+ <=> Enzyme N6-(lipoyl)lysine + NADH + H+ (R07618, EC 1.8.1.4). Catalysed by dihydrolipoyl dehydrogenase: lpdA (GA004_13955).
L-Methionine => S-Adenosyl-L-methionine. Orthophosphate + Diphosphate + S-Adenosyl-L-methionine <=> ATP + L-Methionine + H2O (R00177, EC 2.5.1.6). Catalysed by S-adenosylmethionine synthetase: metK (GA004_04175).
7,8-Dihydrobiopterin => Tetrahydrobiopterin. Tetrahydrobiopterin + NADP+ <=> 7,8-Dihydrobiopterin + NADPH + H+ (R11765, EC 1.5.1.3). Catalysed by dihydrofolate reductase: GA004_03450.
THF-polyglutamate <=> THF-polyglutamate. ATP + THF-polyglutamate(n) + L-Glutamate <=> ADP + Orthophosphate + THF-polyglutamate(n+1) (R04241, EC 6.3.2.17). Catalysed by dihydrofolate synthase / folylpolyglutamate synthase: GA004_08320.

Modules complete in this genome
Tetrahydrofolate biosynthesis, GTP => THF (M00126)
Pyrimidine ribonucleotide biosynthesis, UMP => UDP/UTP,CDP/CTP (M00052)
NAD biosynthesis, aspartate => quinolinate => NAD (M00115)
Pantothenate biosynthesis, valine/L-aspartate => pantothenate (M00119)
Coenzyme A biosynthesis, pantothenate => CoA (M00120)
Heme biosynthesis, plants and bacteria, glutamate => heme (M00121)
Biotin biosynthesis, pimeloyl-ACP/CoA => biotin (M00123)
Molybdenum cofactor biosynthesis, GTP => molybdenum cofactor (M00880)
